One subsystem of Lactobacillus sp. UMNPBX2 (Tjmoutinho/Lactobacillus), a genome-scale metabolic model of Lactobacillus sp. UMNPBX2: 3 reactions and 3 genes.
The model file names no subsystems; reactions are grouped by the subsystem or pathway that their identifiers have in BiGG, VMH, KEGG or MetaCyc, so a group may be only a fragment of its pathway.

reaction | equation | compartment | EC | gene rule | PMID
2-phenylacetamide amidohydrolase | H2O + H+ + 2-Phenylacetamide <-> NH3 + PACT | cytosol | 3.5.1.4 | 2042045_._3_._peg_._1476 | -
acetaldehyde:NAD+ oxidoreductase (CoA-acetylating) | NAD + CoA + Acetaldehyde <-> NADH + Acetyl-CoA + H+ | cytosol | 1.2.1.10 | 2042045_._3_._peg_._900 | -
L-Phenylalanine:2-oxoglutarate aminotransferase | 2-Oxoglutarate + L-Phenylalanine <-> L-Glutamate + Phenylpyruvate | cytosol | 2.6.1.1, 2.6.1.5, 2.6.1.57 | 2042045_._3_._peg_._1731 | -

Subsystem: Phenylalanine metabolism